A KEGG organism pathway
Organism: Burkholderia dolosa (Prokaryotes > Bacteria > Betaproteobacteria > Burkholderia) (part 6 of 10)
Projected from a reference pathway through KEGG orthologs, so not all of it need apply to this organism.

## Reaction sequence 88 (genes listed for only part of it)
1. L-Methionine <=> S-Adenosyl-L-methionine. Orthophosphate + Diphosphate + S-Adenosyl-L-methionine <=> ATP + L-Methionine + H2O (R00177, EC 2.5.1.6). Catalysed by S-adenosylmethionine synthetase: metK (AK34_28).
2. S-Adenosyl-L-methionine <=> S-Adenosyl-L-homocysteine. S-Adenosyl-L-methionine + DNA cytosine <=> S-Adenosyl-L-homocysteine + 5-Methylcytosine in DNA (R04858, EC 2.1.1.37). Catalysed by DNA (cytosine-5)-methyltransferase 1: AK34_1585, dcm (AK34_3069).
3. S-Adenosyl-L-homocysteine <=> L-Homocysteine. S-Adenosyl-L-homocysteine + H2O <=> Adenosine + L-Homocysteine (R00192, EC 3.13.2.1). Catalysed by adenosylhomocysteinase: ahcY (AK34_2881).
4. L-Serine + L-Homocysteine <=> L-Cystathionine. Reaction R01290. No gene is listed for this step.

## Reaction sequence 89 (genes listed for only part of it)
1. Putrescine <=> gamma-L-Glutamylputrescine. Reaction R07414. No gene is listed for this step.
2. gamma-L-Glutamylputrescine <=> gamma-Glutamyl-gamma-aminobutyraldehyde. gamma-L-Glutamylputrescine + H2O + Oxygen <=> gamma-Glutamyl-gamma-aminobutyraldehyde + Ammonia + Hydrogen peroxide (R07415, EC 1.4.3.-). Catalysed by gamma-glutamylputrescine oxidase: AK34_108, AK34_2483, AK34_3364.
3. gamma-Glutamyl-gamma-aminobutyraldehyde <=> 4-(L-gamma-Glutamylamino)butanoate. gamma-Glutamyl-gamma-aminobutyraldehyde + NAD+ + H2O <=> 4-(L-gamma-Glutamylamino)butanoate + NADH + H+ (R07417, EC 1.2.1.99). Catalysed by 4-(gamma-glutamylamino)butanal dehydrogenase: AK34_119. Alternatively: gamma-Glutamyl-gamma-aminobutyraldehyde + NADP+ + H2O <=> 4-(L-gamma-Glutamylamino)butanoate + NADPH + H+ (R07418, EC 1.2.1.99). Catalysed by 4-(gamma-glutamylamino)butanal dehydrogenase: AK34_119.
4. 4-(L-gamma-Glutamylamino)butanoate <=> 4-Aminobutanoate. Reaction R07419. No gene is listed for this step.

## Reaction sequence 90 (genes listed for only part of it)
1. D-Glucuronate <=> D-Fructuronate. Reaction R01482. No gene is listed for this step.
2. D-Fructuronate <=> D-Mannonate. Reaction R02454. No gene is listed for this step.
3. D-Mannonate <=> 2-Dehydro-3-deoxy-D-gluconate. D-Mannonate <=> 2-Dehydro-3-deoxy-D-gluconate + H2O (R05606, EC 4.2.1.8). Catalysed by mannonate dehydratase: uxuA (AK34_3915).
4. 2-Dehydro-3-deoxy-D-gluconate <=> 2-Dehydro-3-deoxy-6-phospho-D-gluconate. ATP + 2-Dehydro-3-deoxy-D-gluconate <=> ADP + 2-Dehydro-3-deoxy-6-phospho-D-gluconate (R01541, EC 2.7.1.45). Catalysed by 2-dehydro-3-deoxygluconokinase: AK34_1340, AK34_1377.
5. 2-Dehydro-3-deoxy-6-phospho-D-gluconate <=> Pyruvate + D-Glyceraldehyde 3-phosphate. Reaction R05605 (eda), as in step 4 of reaction sequence 43.

## Reaction sequence 91 (genes listed for only part of it)
1. Tetrahydrofolate <=> 5,10-Methylenetetrahydrofolate. Reaction R00945 (AK34_2370, glyA2), as in step 4 of reaction sequence 21.
2. 5,10-Methylenetetrahydrofolate <=> 5,10-Methenyltetrahydrofolate. 5,10-Methylenetetrahydrofolate + NADP+ <=> 5,10-Methenyltetrahydrofolate + NADPH (R01220, EC 1.5.1.5). Catalysed by methylenetetrahydrofolate dehydrogenase (NADP+) / methenyltetrahydrofolate cyclohydrolase: AK34_967.
3. 5,10-Methenyltetrahydrofolate <=> 10-Formyltetrahydrofolate. 5,10-Methenyltetrahydrofolate + H2O <=> 10-Formyltetrahydrofolate + H+ (R01655, EC 3.5.4.9). Catalysed by methylenetetrahydrofolate dehydrogenase (NADP+) / methenyltetrahydrofolate cyclohydrolase: AK34_967.
4. 10-Formyltetrahydrofolate <=> Tetrahydrofolate. Reaction R00943. No gene is listed for this step.

## Reaction sequence 92 (genes listed for only part of it)
1. Sulfate <=> Adenylyl sulfate. ATP + Sulfate <=> Diphosphate + Adenylyl sulfate (R00529, EC 2.7.7.4). Catalysed by sulfate adenylyltransferase subunit 1: cysN (AK34_608); sulfate adenylyltransferase subunit 2: cysD (AK34_607).
2. Adenylyl sulfate <=> 3'-Phosphoadenylyl sulfate. Reaction R00509. No gene is listed for this step.
3. 3'-Phosphoadenylyl sulfate <=> Sulfite. Thioredoxin + 3'-Phosphoadenylyl sulfate <=> Thioredoxin disulfide + Sulfite + Adenosine 3',5'-bisphosphate (R02021, EC 1.8.4.8). Catalysed by phosphoadenosine phosphosulfate reductase: AK34_606.
4. Sulfite <=> Hydrogen sulfide. Hydrogen sulfide + 3 NADP+ + 3 H2O <=> Sulfite + 3 NADPH + 3 H+ (R00858, EC 1.8.1.2). Catalysed by sulfite reductase (NADPH) flavoprotein alpha-component: AK34_3910; sulfite reductase (NADPH) hemoprotein beta-component: AK34_604.

## Reaction sequence 93 (genes listed for only part of it)
1. Pyruvate <=> (R)-2-Methylmalate. Reaction R07399. No gene is listed for this step.
2. (R)-2-Methylmalate <=> 2-Methylmaleate. (R)-2-Methylmalate <=> 2-Methylmaleate + H2O (R03896, EC 4.2.1.35). Catalysed by 3-isopropylmalate/(R)-2-methylmalate dehydratase large subunit: leuC; 3-isopropylmalate/(R)-2-methylmalate dehydratase small subunit: leuD.
3. 2-Methylmaleate <=> D-erythro-3-Methylmalate. 2-Methylmaleate + H2O <=> D-erythro-3-Methylmalate (R03898, EC 4.2.1.35). Catalysed by 3-isopropylmalate/(R)-2-methylmalate dehydratase large subunit: leuC; 3-isopropylmalate/(R)-2-methylmalate dehydratase small subunit: leuD.
4. D-erythro-3-Methylmalate <=> 2-Oxobutanoate. 2-Oxobutanoate + CO2 + NADH + H+ <=> D-erythro-3-Methylmalate + NAD+ (R00994, EC 1.1.1.85). Catalysed by 3-isopropylmalate dehydrogenase: leuB.

## Reaction sequence 94 (genes listed for only part of it)
1. UDP-glucose <=> UDP-glucuronate. UDP-glucose + H2O + 2 NAD+ <=> UDP-glucuronate + 2 NADH + 2 H+ (R00286, EC 1.1.1.22). Catalysed by UDPglucose 6-dehydrogenase: AK34_2124, AK34_4590.
2. UDP-glucuronate <=> UDP-L-Ara4O. Reaction R07658. No gene is listed for this step.
3. UDP-L-Ara4O <=> UDP-L-Ara4N. Reaction R07659. No gene is listed for this step.
4. UDP-L-Ara4N <=> UDP-L-Ara4FN. Reaction R07660. No gene is listed for this step.
5. UDP-L-Ara4FN <=> Undecaprenyl phosphate alpha-L-Ara4FN. UDP-L-Ara4FN + di-trans,poly-cis-Undecaprenyl phosphate <=> Undecaprenyl phosphate alpha-L-Ara4FN + UDP (R07661, EC 2.4.2.53). Catalysed by undecaprenyl-phosphate 4-deoxy-4-formamido-L-arabinose transferase: AK34_1264.
6. Undecaprenyl phosphate alpha-L-Ara4FN <=> Undecaprenyl phosphate alpha-L-Ara4N. Undecaprenyl phosphate alpha-L-Ara4FN + H2O <=> Undecaprenyl phosphate alpha-L-Ara4N + Formate (R07662, EC 3.5.1.-). Catalysed by undecaprenyl phosphate-alpha-L-ara4FN deformylase: AK34_1261.

## Reaction sequence 95 (genes listed for only part of it)
1. 5-(2-Hydroxyethyl)-4-methylthiazole <=> 4-Methyl-5-(2-phosphooxyethyl)thiazole. Reaction R04448. No gene is listed for this step.
2. New starting compound: 4-Amino-5-hydroxymethyl-2-methylpyrimidine <=> 4-Amino-2-methyl-5-(phosphooxymethyl)pyrimidine. ATP + 4-Amino-5-hydroxymethyl-2-methylpyrimidine <=> ADP + 4-Amino-2-methyl-5-(phosphooxymethyl)pyrimidine (R03471, EC 2.7.1.49). Catalysed by hydroxymethylpyrimidine/phosphomethylpyrimidine kinase: thiD, AK34_2317.
3. 4-Amino-2-methyl-5-(phosphooxymethyl)pyrimidine <=> 4-Amino-5-hydroxymethyl-2-methylpyrimidine diphosphate. Reaction R04509 (thiD, AK34_2317), as in step 7 of reaction sequence 82.
4. 4-Amino-5-hydroxymethyl-2-methylpyrimidine diphosphate + 4-Methyl-5-(2-phosphooxyethyl)thiazole <=> Thiamin monophosphate. 4-Amino-5-hydroxymethyl-2-methylpyrimidine diphosphate + 4-Methyl-5-(2-phosphooxyethyl)thiazole <=> Diphosphate + Thiamin monophosphate (R03223, EC 2.5.1.3). Catalysed by thiamine-phosphate pyrophosphorylase: thiE.

## Reaction sequence 96 (genes listed for only part of it)
1. Dimethylallyl diphosphate + Isopentenyl diphosphate <=> Geranyl diphosphate. Dimethylallyl diphosphate + Isopentenyl diphosphate <=> Diphosphate + Geranyl diphosphate (R01658, EC 2.5.1.1). Catalysed by farnesyl diphosphate synthase: AK34_4541.
2. Geranyl diphosphate + Isopentenyl diphosphate <=> trans,trans-Farnesyl diphosphate. Geranyl diphosphate + Isopentenyl diphosphate <=> Diphosphate + trans,trans-Farnesyl diphosphate (R02003, EC 2.5.1.10). Catalysed by farnesyl diphosphate synthase: AK34_4541.
3. trans,trans-Farnesyl diphosphate + Isopentenyl diphosphate <=> Geranylgeranyl diphosphate. Reaction R02061. No gene is listed for this step.

## Reaction sequence 97 (genes listed for only part of it)
1. L-Arginine <=> Agmatine. L-Arginine <=> Agmatine + CO2 (R00566, EC 4.1.1.19). Catalysed by arginine decarboxylase: AK34_649.
2. Agmatine <=> Putrescine. Reaction R01157. No gene is listed for this step.
3. New starting compound: S-Adenosyl-L-methionine <=> S-Adenosylmethioninamine. Reaction R00178. No gene is listed for this step.
4. S-Adenosylmethioninamine + Putrescine <=> Spermidine. S-Adenosylmethioninamine + Putrescine <=> 5'-Methylthioadenosine + Spermidine (R01920, EC 2.5.1.16). Catalysed by spermidine synthase: AK34_2509, AK34_5683.

## Reaction sequence 98 (genes listed for only part of it)
1. D-Galactose <=> alpha-D-Galactose (R10619, EC 5.1.3.3). Catalysed by aldose 1-epimerase: AK34_2520, AK34_5074, AK34_5285.
2. alpha-D-Galactose <=> alpha-D-Galactose 1-phosphate. Reaction R01092. No gene is listed for this step.
3. alpha-D-Galactose 1-phosphate + UDP-glucose <=> UDP-alpha-D-galactose + D-Glucose 1-phosphate. Reaction R00955. No gene is listed for this step.
4. UDP-alpha-D-galactose <=> UDP-glucose. UDP-glucose <=> UDP-alpha-D-galactose (R00291, EC 5.1.3.2). Catalysed by UDP-glucose 4-epimerase: galE (AK34_2279).

## Reaction sequence 99 (genes listed for only part of it)
1. D-Arginine <=> 5-Guanidino-2-oxopentanoate. Reaction R11018. No gene is listed for this step.
2. 5-Guanidino-2-oxopentanoate <=> L-Arginine. 5-Guanidino-2-oxopentanoate + NADH + H+ + Ammonia <=> L-Arginine + NAD+ + H2O (R11031, EC 1.4.1.25). Catalysed by L-arginine dehydrogenase: AK34_2328. Alternatively: 5-Guanidino-2-oxopentanoate + NADPH + H+ + Ammonia <=> L-Arginine + NADP+ + H2O (R11032, EC 1.4.1.25). Catalysed by L-arginine dehydrogenase: AK34_2328.

## Reaction sequence 100 (genes listed for only part of it)
1. Sedoheptulose 7-phosphate <=> D-glycero-alpha-D-manno-Heptose 7-phosphate (R09769, EC 5.3.1.28). Catalysed by D-sedoheptulose 7-phosphate isomerase: AK34_2864.
2. D-glycero-alpha-D-manno-Heptose 7-phosphate <=> D-glycero-alpha-D-manno-Heptose 1,7-bisphosphate. Reaction R09770. No gene is listed for this step.
3. D-glycero-alpha-D-manno-Heptose 1,7-bisphosphate <=> D-glycero-alpha-D-manno-Heptose 1-phosphate. D-glycero-alpha-D-manno-Heptose 1,7-bisphosphate + H2O <=> D-glycero-alpha-D-manno-Heptose 1-phosphate + Orthophosphate (R09771, EC 3.1.3.83). Catalysed by D-glycero-D-manno-heptose 1,7-bisphosphate phosphatase: AK34_386, AK34_5233.
4. D-glycero-alpha-D-manno-Heptose 1-phosphate <=> GDP-D-glycero-alpha-D-manno-heptose. Reaction R09772. No gene is listed for this step.

## Reaction sequence 101 (genes listed for only part of it)
1. S,S-Dimethyl-beta-propiothetin <=> 3-(Methylthio)propanoate. Reaction R10333. No gene is listed for this step.
2. 3-(Methylthio)propanoate <=> 3-(Methylthio)propanoyl-CoA. ATP + 3-(Methylthio)propanoate + CoA <=> AMP + Diphosphate + 3-(Methylthio)propanoyl-CoA (R10820, EC 6.2.1.44). Catalysed by 3-(methylthio)propionyl---CoA ligase: AK34_1217, AK34_4096.
3. 3-(Methylthio)propanoyl-CoA <=> 3-(Methylthio)acryloyl-CoA. 3-(Methylthio)propanoyl-CoA + Acceptor <=> 3-(Methylthio)acryloyl-CoA + Reduced acceptor (R11130, EC 1.3.99.41). Catalysed by 3-(methylsulfanyl)propanoyl-CoA dehydrogenase: AK34_368, AK34_5294.
4. 3-(Methylthio)acryloyl-CoA <=> Methanethiol + Acetaldehyde. Reaction R10936. No gene is listed for this step.

## Further reactions
(25R)-3alpha,7alpha,12alpha-Trihydroxy-5beta-cholestan-26-oyl-CoA <=> (25S)-3alpha,7alpha,12alpha-Trihydroxy-5beta-cholestan-26-oyl-CoA (R08734, EC 5.1.99.4). Catalysed by alpha-methylacyl-CoA racemase: AK34_3202.
(25R)-3alpha,7alpha-Dihydroxy-5beta-cholestanoyl-CoA <=> (25S)-3alpha,7alpha-Dihydroxy-5beta-cholestanoyl-CoA (R08739, EC 5.1.99.4). Catalysed by alpha-methylacyl-CoA racemase: AK34_3202.
3-Oxopropanoate <=> 3-Hydroxypropanoate. 3-Hydroxypropanoate + NADP+ <=> 3-Oxopropanoate + NADPH + H+ (R09289, EC 1.1.1.-). Catalysed by 3-hydroxy acid dehydrogenase / malonic semialdehyde reductase: ydfG (AK34_2371).
3-Hydroxypropionyl-CoA <=> Propenoyl-CoA. 3-Hydroxypropionyl-CoA <=> Propenoyl-CoA + H2O (R03045, EC 4.2.1.17). Catalysed by enoyl-CoA hydratase: AK34_2603.
trans,trans-Farnesyl diphosphate <=> Presqualene diphosphate. 2 trans,trans-Farnesyl diphosphate <=> Diphosphate + Presqualene diphosphate (R00702, EC 2.5.1.21). Catalysed by farnesyl-diphosphate farnesyltransferase: AK34_4114.
Presqualene diphosphate <=> Squalene. Presqualene diphosphate + NADPH + H+ <=> Diphosphate + Squalene + NADP+ (R02872, EC 2.5.1.21). Catalysed by farnesyl-diphosphate farnesyltransferase: AK34_4114.
2-Hydroxymuconate <=> gamma-Oxalocrotonate (R03966, EC 5.3.2.6). Catalysed by 4-oxalocrotonate tautomerase: dmpI (AK34_3806), AK34_4564.
2-Hydroxy-5-methyl-cis,cis-muconate <=> 2-Oxo-5-methyl-cis-muconate (R05389, EC 5.3.2.6). Catalysed by 4-oxalocrotonate tautomerase: dmpI, AK34_4564.
3-Oxo-OPC8-CoA <=> OPC6-CoA. OPC6-CoA + Acetyl-CoA <=> CoA + 3-Oxo-OPC8-CoA (R07891, EC 2.3.1.16). Catalysed by acetyl-CoA acyltransferase: AK34_1220, AK34_370.
3-Oxo-OPC6-CoA <=> OPC4-CoA. OPC4-CoA + Acetyl-CoA <=> CoA + 3-Oxo-OPC6-CoA (R07895, EC 2.3.1.16). Catalysed by acetyl-CoA acyltransferase: AK34_1220, AK34_370.
3-Oxo-OPC4-CoA <=> (+)-7-Isojasmonic acid CoA. (+)-7-Isojasmonic acid CoA + Acetyl-CoA <=> CoA + 3-Oxo-OPC4-CoA (R07899, EC 2.3.1.16). Catalysed by acetyl-CoA acyltransferase: AK34_1220, AK34_370.
Acetoacetyl-CoA <=> (R)-3-Hydroxybutanoyl-CoA. (R)-3-Hydroxybutanoyl-CoA + NADP+ <=> Acetoacetyl-CoA + NADPH + H+ (R01977, EC 1.1.1.36). Catalysed by acetoacetyl-CoA reductase: phbB-1 (AK34_1336), phbB (AK34_334), phbB (AK34_5117).
2-Oxoglutarate <=> L-Glutamate. L-Glutamate + NADP+ + H2O <=> 2-Oxoglutarate + Ammonia + NADPH + H+ (R00248, EC 1.4.1.13, 1.4.1.3). Catalysed by glutamate dehydrogenase (NAD(P)+): AK34_2480; glutamate synthase (NADPH) large chain: AK34_2742; glutamate synthase (NADPH) small chain: gltD (AK34_2741).
D-Erythrose 4-phosphate + Glycerone phosphate <=> Sedoheptulose 1,7-bisphosphate. Sedoheptulose 1,7-bisphosphate <=> Glycerone phosphate + D-Erythrose 4-phosphate (R01829, EC 4.1.2.13). Catalysed by fructose-bisphosphate aldolase, class II: fba.
5'-Methylthioadenosine <=> 5-Methylthio-D-ribose. 5'-Methylthioadenosine + H2O <=> Adenine + 5-Methylthio-D-ribose (R01401, EC 3.2.2.9). Catalysed by adenosylhomocysteine nucleosidase: mtnN (AK34_1729).
5'-Methylthioadenosine <=> S-Methyl-5-thio-D-ribose 1-phosphate. 5'-Methylthioadenosine + Orthophosphate <=> Adenine + S-Methyl-5-thio-D-ribose 1-phosphate (R01402, EC 2.4.2.28). Catalysed by purine-nucleoside/S-methyl-5'-thioadenosine phosphorylase / adenosine deaminase: AK34_1332.
4-Methylthio-2-oxobutanoic acid <=> L-Methionine. 4-Methylthio-2-oxobutanoic acid + L-Glutamate <=> L-Methionine + 2-Oxoglutarate (R07396, EC 2.6.1.57). Catalysed by aromatic-amino-acid transaminase: AK34_4050, AK34_905.
Geranylgeranyl diphosphate <=> Prephytoene diphosphate. 2 Geranylgeranyl diphosphate <=> Diphosphate + Prephytoene diphosphate (R02065, EC 2.5.1.32). Catalysed by 15-cis-phytoene synthase: hpnD (AK34_1187).
Prephytoene diphosphate <=> 15-cis-Phytoene. Prephytoene diphosphate <=> Diphosphate + 15-cis-Phytoene (R04218, EC 2.5.1.32). Catalysed by 15-cis-phytoene synthase: hpnD.
trans-Anhydromevalonate 5-phosphate <=> Isopentenyl phosphate. trans-Anhydromevalonate 5-phosphate <=> Isopentenyl phosphate + CO2 (R12895, EC 4.1.1.126). Catalysed by flavin prenyltransferase: AK34_2639.
5-Oxopentanoate <=> Glutarate. 5-Oxopentanoate + NAD+ + H2O <=> Glutarate + NADH + H+ (R02401, EC 1.2.1.20). Catalysed by succinate-semialdehyde dehydrogenase / glutarate-semialdehyde dehydrogenase: gabD, AK34_3984, AK34_5580, AK34_5746.
Glutarate <=> Glutaryl-CoA. Glutarate + Succinyl-CoA <=> Glutaryl-CoA + Succinate (R13035, EC 2.8.3.-). Catalysed by glutaryl-CoA transferase: AK34_1767.
Glutaryl-CoA <=> Crotonoyl-CoA. Glutaryl-CoA + Electron-transferring flavoprotein <=> Crotonoyl-CoA + Reduced electron-transferring flavoprotein + CO2 (R02488, EC 1.3.8.6). Catalysed by glutaryl-CoA dehydrogenase: AK34_2359.
Hydroxypyruvate <=> D-Glycerate. D-Glycerate + NAD+ <=> Hydroxypyruvate + NADH + H+ (R01388, EC 1.1.1.81). Catalysed by glyoxylate/hydroxypyruvate/2-ketogluconate reductase: ghrB (AK34_1379), AK34_2070; glyoxylate/hydroxypyruvate reductase: AK34_149, AK34_5742.
D-Glycerate <=> 2-Phospho-D-glycerate. D-Glycerate + ATP <=> 2-Phospho-D-glycerate + ADP (R08572, EC 2.7.1.165). Catalysed by glycerate 2-kinase: AK34_1196.
2-Phosphoglycolate <=> Glycolate. 2-Phosphoglycolate + H2O <=> Glycolate + Orthophosphate (R01334, EC 3.1.3.18). Catalysed by phosphoglycolate phosphatase: AK34_2058, gph (AK34_2613), AK34_3626.
Glycolate + Oxygen <=> Glyoxylate + Hydrogen peroxide (R00475, EC 1.1.3.15). Catalysed by glycolate dehydrogenase FAD-linked subunit: AK34_2416; glycolate dehydrogenase FAD-binding subunit: AK34_2417; glycolate dehydrogenase iron-sulfur subunit: AK34_2418.
Glyoxylate + L-Glutamate <=> 2-Oxoglutarate + Glycine. Glycine + 2-Oxoglutarate <=> Glyoxylate + L-Glutamate (R00372, EC 2.6.1.-). Catalysed by 2-aminoadipate transaminase: AK34_4864, AK34_758.
Glyoxylate <=> Glycine. L-Alanine + Glyoxylate <=> Pyruvate + Glycine (R00369, EC 2.6.1.-). Catalysed by 2-aminoadipate transaminase: AK34_4864, AK34_758.
Hydroxypyruvate <=> D-Glycerate. D-Glycerate + NADP+ <=> Hydroxypyruvate + NADPH + H+ (R01392, EC 1.1.1.79, 1.1.1.81). Catalysed by glyoxylate/hydroxypyruvate/2-ketogluconate reductase: ghrB, AK34_2070; glyoxylate/hydroxypyruvate reductase: AK34_149, AK34_5742.
Uridine <=> alpha-D-Ribose 1-phosphate. Uridine + Orthophosphate <=> Uracil + alpha-D-Ribose 1-phosphate (R01876, EC 2.4.2.2). Catalysed by purine/pyrimidine-nucleoside phosphorylase: AK34_3872.
D-Ribulose 1-phosphate <=> Glycerone phosphate. D-Ribulose 1-phosphate <=> Glycerone phosphate + Glycolaldehyde (R12696, EC 4.1.2.17). Catalysed by L-fuculose-phosphate aldolase: AK34_5034.
Demethylmenaquinol <=> Menaquinol. Demethylmenaquinol + S-Adenosyl-L-methionine <=> Menaquinol + S-Adenosyl-L-homocysteine (R09736, EC 2.1.1.163). Catalysed by demethylmenaquinone methyltransferase / 2-methoxy-6-polyprenyl-1,4-benzoquinol methylase: AK34_357.
D-Xylulose <=> D-Xylulose 5-phosphate. ATP + D-Xylulose <=> ADP + D-Xylulose 5-phosphate (R01639, EC 2.7.1.17). Catalysed by xylulokinase: AK34_484, xylB (AK34_503), xylB (AK34_5071).
trans-Cinnamate <=> cis-3-(3-Carboxyethenyl)-3,5-cyclohexadiene-1,2-diol. trans-Cinnamate + Oxygen + NADH + H+ <=> cis-3-(3-Carboxyethenyl)-3,5-cyclohexadiene-1,2-diol + NAD+ (R06783, EC 1.14.12.19). Catalysed by 3-phenylpropionate/trans-cinnamate dioxygenase ferredoxin reductase component: AK34_3792, AK34_408; 3-phenylpropionate/trans-cinnamate dioxygenase ferredoxin component: AK34_3780, AK34_407.
trans-3-Hydroxycinnamate <=> trans-2,3-Dihydroxycinnamate. trans-3-Hydroxycinnamate + Oxygen + NADH + H+ <=> trans-2,3-Dihydroxycinnamate + H2O + NAD+ (R06787, EC 1.14.13.127). Catalysed by 3-(3-hydroxy-phenyl)propionate hydroxylase: AK34_2355.
3,4-Dihydroxy-L-phenylalanine <=> 4,5-seco-Dopa. 3,4-Dihydroxy-L-phenylalanine + Oxygen <=> 4,5-seco-Dopa (R08836, EC 1.13.11.-). Catalysed by 4,5-DOPA dioxygenase extradiol: AK34_2640.
Coproporphyrin III <=> Fe-coproporphyrin III. Fe-coproporphyrin III + 2 H+ <=> Coproporphyrin III + Fe2+ (R11329, EC 4.99.1.9). Catalysed by protoporphyrin/coproporphyrin ferrochelatase: hemH.
L-Galactose <=> L-Galactono-1,4-lactone. L-Galactose + NAD+ <=> L-Galactono-1,4-lactone + NADH + H+ (R07675, EC 1.1.1.122). Catalysed by D-threo-aldose 1-dehydrogenase: pld1 (AK34_5058).
Pyruvate <=> L-Alanine. L-Alanine + 2-Oxoglutarate <=> Pyruvate + L-Glutamate (R00258, EC 2.6.1.2). Catalysed by alanine-synthesizing transaminase: AK34_1269.
N-Acetyl-L-citrulline <=> L-Citrulline. N-Acetyl-L-citrulline + H2O <=> Acetate + L-Citrulline (R09107, EC 3.5.1.16). Catalysed by acetylornithine deacetylase: argE.
Anthraniloyl-CoA <=> 2-Methylquinolin-4-ol. Anthraniloyl-CoA + 2 Malonyl-CoA <=> 2-Methylquinolin-4-ol + 3 CO2 + 3 CoA (R12049, EC 2.3.1.-). Catalysed by acyl carrier protein: acpP (AK34_2047), AK34_4702.
Indoleglycerol phosphate <=> Indole. Indoleglycerol phosphate <=> Indole + D-Glyceraldehyde 3-phosphate (R02340, EC 4.2.1.20). Catalysed by tryptophan synthase alpha chain: trpA; tryptophan synthase beta chain: trpB.
Acetate <=> Acetyl-CoA. ATP + Acetate + CoA <=> AMP + Diphosphate + Acetyl-CoA (R00235, EC 6.2.1.1). Catalysed by acetyl-CoA synthetase: AK34_1850, AK34_3563, AK34_5313, acs (AK34_5434), acs (AK34_925).
2-Amino-3-carboxymuconate semialdehyde <=> 2-Aminomuconate semialdehyde. 2-Amino-3-carboxymuconate semialdehyde <=> 2-Aminomuconate semialdehyde + CO2 (R04323, EC 4.1.1.45). Catalysed by aminocarboxymuconate-semialdehyde decarboxylase: AK34_5641.
5,10-Methylenetetrahydrofolate <=> 5-Methyltetrahydrofolate. 5-Methyltetrahydrofolate + NAD+ <=> 5,10-Methylenetetrahydrofolate + NADH + H+ (R07168, EC 1.5.1.54). Catalysed by methylenetetrahydrofolate reductase (NADH): metF (AK34_2879).
L-4-Hydroxyphenylglycine + L-Arginine + L-Serine <=> Nocardicin G. 5 ATP + 3 L-4-Hydroxyphenylglycine + L-Arginine + L-Serine + H2O <=> 5 AMP + 5 Diphosphate + Nocardicin G + L-4-Hydroxyphenylglycyl-L-arginine (R10880). Catalysed by MbtH protein: AK34_1467.
D-Glyceraldehyde 3-phosphate <=> 3-Phospho-D-glycerate. D-Glyceraldehyde 3-phosphate + NADP+ + H2O <=> 3-Phospho-D-glycerate + NADPH + H+ (R01058, EC 1.2.1.9). Catalysed by glyceraldehyde-3-phosphate dehydrogenase (NADP+): AK34_4884.
Phosphoenolpyruvate <=> 3-Phosphonopyruvate (R00661, EC 5.4.2.9). Catalysed by phosphoenolpyruvate phosphomutase: aepX (AK34_4230).
3-Phosphonopyruvate <=> Phosphonoacetaldehyde. 3-Phosphonopyruvate <=> Phosphonoacetaldehyde + CO2 (R04053, EC 4.1.1.82). Catalysed by phosphonopyruvate decarboxylase: aepY (AK34_4231).
Thiamin monophosphate <=> Thiamine. Thiamin monophosphate + H2O <=> Thiamine + Orthophosphate (R02135, EC 3.1.3.100). Catalysed by ribosome biogenesis GTPase / thiamine phosphate phosphatase: rsgA (AK34_2099).
2-trans,6-trans-Farnesal <=> Farnesoic acid. 2-trans,6-trans-Farnesal + NAD+ + H2O <=> Farnesoic acid + NADH + H+ (R08146, EC 1.2.1.3). Catalysed by aldehyde dehydrogenase (NAD+): AK34_4380, AK34_5724, AK34_666.
3-Ureidopropionate <=> beta-Alanine. 3-Ureidopropionate + H2O <=> beta-Alanine + CO2 + Ammonia (R00905, EC 3.5.1.6). Catalysed by beta-ureidopropionase / N-carbamoyl-L-amino-acid hydrolase: AK34_1910.
(R)-3-Ureidoisobutyrate <=> (R)-3-Amino-2-methylpropanoate. (R)-3-Ureidoisobutyrate + H2O <=> (R)-3-Amino-2-methylpropanoate + CO2 + Ammonia (R04666, EC 3.5.1.6). Catalysed by beta-ureidopropionase / N-carbamoyl-L-amino-acid hydrolase: AK34_1910.
Nicotinate <=> 6-Hydroxynicotinate. Nicotinate + H2O + 2 Ferricytochrome <=> 6-Hydroxynicotinate + 2 Ferrocytochrome + 2 H+ (R09473, EC 1.17.2.1). Catalysed by nicotinate dehydrogenase subunit A: AK34_5643; nicotinate dehydrogenase subunit B: AK34_5644.
L-Threonine <=> 2-Oxobutanoate. L-Threonine <=> 2-Oxobutanoate + Ammonia (R00996, EC 4.3.1.19). Catalysed by threonine dehydratase: psdht, ilvA, eutB.
(Gal)1 (GlcNAc)2 (S)1 <=> (Gal)1 (GlcNAc)1 (S)1. G13074 + H2O <=> G01391 + N-Acetyl-D-glucosamine (R07809, EC 3.2.1.52). Catalysed by hexosaminidase: chb (AK34_283).
(Gal)1 (GlcNAc)2 (S)2 <=> (Gal)1 (GlcNAc)1 (S)1. G13073 + H2O <=> G01391 + N-Acetyl-D-glucosamine 6-sulfate (R07810, EC 3.2.1.52). Catalysed by hexosaminidase: chb.
S-Adenosyl-L-homocysteine <=> S-Ribosyl-L-homocysteine. S-Adenosyl-L-homocysteine + H2O <=> S-Ribosyl-L-homocysteine + Adenine (R00194, EC 3.2.2.9). Catalysed by adenosylhomocysteine nucleosidase: mtnN.
7,8-Dihydroneopterin 3'-triphosphate <=> 6-Pyruvoyltetrahydropterin. 7,8-Dihydroneopterin 3'-triphosphate <=> 6-Pyruvoyltetrahydropterin + Triphosphate (R04286, EC 4.2.3.12). Catalysed by 6-pyruvoyltetrahydropterin/6-carboxytetrahydropterin synthase: queD.
L-Serine <=> O-Acetyl-L-serine. L-Serine + Acetyl-CoA <=> O-Acetyl-L-serine + CoA (R00586, EC 2.3.1.30). Catalysed by serine O-acetyltransferase: cysE (AK34_1021), AK34_4932.
Ammonia <=> L-Glutamine. ATP + L-Glutamate + Ammonia <=> ADP + Orthophosphate + L-Glutamine (R00253, EC 6.3.1.2). Catalysed by glutamine synthetase: AK34_116, AK34_947, glnA (AK34_958).
(2R)-3-Sulfolactate <=> 3-Sulfopyruvate. (2R)-3-Sulfolactate + NAD+ <=> 3-Sulfopyruvate + NADH + H+ (R07136, EC 1.1.1.37). Catalysed by malate dehydrogenase: mdh.
L-Arginine <=> L-Ornithine + Urea. L-Arginine + H2O <=> L-Ornithine + Urea (R00551, EC 3.5.3.1). Catalysed by arginase: AK34_2859.
3-Oxopropanoate <=> Acetyl-CoA. 3-Oxopropanoate + CoA + NAD+ <=> Acetyl-CoA + CO2 + NADH + H+ (R00705, EC 1.2.1.18, 1.2.1.27). Catalysed by malonate-semialdehyde dehydrogenase (acetylating) / methylmalonate-semialdehyde dehydrogenase: mmsA (AK34_1740), mmsA (AK34_3564).
3-Oxopropanoate <=> Acetyl-CoA. 3-Oxopropanoate + CoA + NADP+ <=> Acetyl-CoA + CO2 + NADPH + H+ (R00706, EC 1.2.1.18). Catalysed by malonate-semialdehyde dehydrogenase (acetylating) / methylmalonate-semialdehyde dehydrogenase: mmsA.
D-Tagaturonate <=> D-Altronate. D-Altronate + NAD+ <=> D-Tagaturonate + NADH + H+ (R02555, EC 1.1.1.58). Catalysed by tagaturonate reductase: AK34_5055.
3-Aminopropanal <=> beta-Alanine. 3-Aminopropanal + NAD+ + H2O <=> beta-Alanine + NADH + H+ (R00904, EC 1.2.1.3). Catalysed by aldehyde dehydrogenase (NAD+): AK34_4380, AK34_5724, AK34_666.
8-Amino-7-(carboxyamino)nonanoate <=> Dethiobiotin. 8-Amino-7-(carboxyamino)nonanoate + ATP <=> Dethiobiotin + ADP + Orthophosphate (R12934, EC 6.3.3.3). Catalysed by dethiobiotin synthetase: bioD.
CDP-4-dehydro-6-deoxy-D-glucose <=> CDP-4-dehydro-3,6-dideoxy-D-glucose. CDP-4-dehydro-3,6-dideoxy-D-glucose + NAD+ + H2O <=> CDP-4-dehydro-6-deoxy-D-glucose + NADH + H+ (R03391, EC 1.17.1.1). Catalysed by CDP-4-dehydro-6-deoxyglucose reductase, E3: AK34_589.
CDP-4-dehydro-6-deoxy-D-glucose <=> CDP-4-dehydro-3,6-dideoxy-D-glucose. CDP-4-dehydro-3,6-dideoxy-D-glucose + NADP+ + H2O <=> CDP-4-dehydro-6-deoxy-D-glucose + NADPH + H+ (R03392, EC 1.17.1.1). Catalysed by CDP-4-dehydro-6-deoxyglucose reductase, E3: AK34_589.
L-Histidine <=> Hercynine. L-Histidine + 3 S-Adenosyl-L-methionine + H+ <=> Hercynine + 3 S-Adenosyl-L-homocysteine (R01169, EC 2.1.1.44). Catalysed by L-histidine Nalpha-methyltransferase: egtD (AK34_3055).
1D-myo-Inositol 3-phosphate <=> myo-Inositol. 1D-myo-Inositol 3-phosphate + H2O <=> myo-Inositol + Orthophosphate (R01187, EC 3.1.3.25). Catalysed by myo-inositol-1(or 4)-monophosphatase: AK34_1019.
N4-Acetylaminobutanal <=> 4-Acetamidobutanoate. N4-Acetylaminobutanal + NAD+ + H2O <=> 4-Acetamidobutanoate + NADH + H+ (R05050, EC 1.2.1.3). Catalysed by aldehyde dehydrogenase (NAD+): AK34_4380, AK34_5724, AK34_666.
(S)-Malate <=> Pyruvate + CO2. (S)-Malate + NADP+ <=> Pyruvate + CO2 + NADPH + H+ (R00216, EC 1.1.1.40). Catalysed by malate dehydrogenase (oxaloacetate-decarboxylating)(NADP+): AK34_2514, AK34_2837.
1-Acyl-sn-glycerol 3-phosphate <=> Phosphatidate. Phosphatidate + CoA <=> 1-Acyl-sn-glycerol 3-phosphate + Acyl-CoA (R02241, EC 2.3.1.51). Catalysed by 1-acyl-sn-glycerol-3-phosphate acyltransferase: AK34_2309, AK34_385.
(S)-1-Pyrroline-5-carboxylate <=> L-Proline. L-Proline + NAD+ <=> (S)-1-Pyrroline-5-carboxylate + NADH + H+ (R01248, EC 1.5.1.2). Catalysed by pyrroline-5-carboxylate reductase: proC.
N6-Hydroxy-L-lysine <=> N6-Acetyl-N6-hydroxy-L-lysine. Acetyl-CoA + N6-Hydroxy-L-lysine <=> CoA + N6-Acetyl-N6-hydroxy-L-lysine (R03168, EC 2.3.1.102). Catalysed by acetyl CoA:N6-hydroxylysine acetyl transferase: AK34_1454, AK34_1458.

The pathway described above: Metabolic pathways - Burkholderia dolosa
KEGG pathway bdl01100
